Transport, extracellular in an organism or community that the file does not name
Subsystem of M_xanthus_V5_efflux_P_E_coli_1-3 (BondonMickael/M_xanthus-E_coli-Predation), a genome-scale metabolic model of an organism or community that the file does not name. It holds 9 reactions and 8 genes.
The model file names no subsystems; reactions are grouped by the subsystem or pathway that their identifiers have in BiGG, VMH, KEGG or MetaCyc, so a group may be only a fragment of its pathway.

- H+ [extracellular space] + Succinate [extracellular space] -> H+ [cytosol] + Succinate [cytosol]. Transport of succinate, extracellular [c] (EC 2.A.56.-.-), encoded by MXAN_2970. MetaNetX MNXR104622.
- NH3 [extracellular space] <-> NH3 [cytosol]. Ammonia transport via diffusion, encoded by MXAN_6181. Rhea 28749; MetaNetX MNXR101950.
- H+ [cytosol] + Na+ [extracellular space] <-> H+ [extracellular space] + Na+ [cytosol]. Proton sodium antiport, encoded by MXAN_3848 or (MXAN_3898 and MXAN_6055) or (MXAN_0260 and MXAN_5112) or (MXAN_3898 and MXAN_6055). MetaNetX MNXR101803.
- H+ [extracellular space] + L-Proline [extracellular space] <-> H+ [cytosol] + L-Proline [cytosol]. L-proline transport in via proton symport, encoded by MXAN_6841. MetaNetX MNXR103211.
- Acetate [extracellular space] + H+ [extracellular space] <-> Acetate [cytosol] + H+ [cytosol]. acetate reversible transport via proton symport [c] (EC 2.A.1.13.-), no gene assigned. MetaNetX MNXR95429.
- Methanol [extracellular space] <-> Methanol [cytosol]. Methanol diffusion, no gene assigned. MetaNetX MNXR101464.
- Ethanol [cytosol] -> Ethanol [extracellular space]. ethanol transport via diffusion (extracellular to periplasm), no gene assigned. MetaNetX MNXR97980.
- Sulfite [cytosol] -> Sulfite [extracellular space]. sulfite transport via diffusion (extracellular to periplasm), no gene assigned. MetaNetX MNXR104460.
- Ca2+ [cytosol] + H+ [extracellular space] <-> Ca2+ [extracellular space] + H+ [cytosol]. calcium transport in/out via proton antiporter (EC 2.A.19.-.-), no gene assigned. MetaNetX MNXR96437.

Genes: MXAN_2970, MXAN_6181, MXAN_3848, MXAN_3898, MXAN_6055, MXAN_0260, MXAN_5112, MXAN_6841